Taurine and hypotaurine metabolism - Lactiplantibacillus plantarum 16
KEGG pathway lpz00430
Organism: Lactiplantibacillus plantarum 16 (Prokaryotes > Bacteria > Bacilli > Lactiplantibacillus)
Genes are placed on KEGG's reference pathway by orthology. The organism may not use every step.
Class: Metabolism > Metabolism of other amino acids

[Phosphate acetyltransferase-acetate kinase pathway, acetyl-CoA => acetate (module M00579, complete in this genome)]
Step 1: Acetyl-CoA <=> Acetyl phosphate. Acetyl-CoA + Orthophosphate <=> CoA + Acetyl phosphate (R00230, EC 2.3.1.8). Catalysed by phosphate acetyltransferase: Lp16_0640.
Step 2: Acetyl phosphate <=> Acetate. ATP + Acetate <=> ADP + Acetyl phosphate (R00315, EC 2.7.2.1). Catalysed by acetate kinase: Lp16_0275, Lp16_1759, Lp16_0191.

[Further reactions]
- L-Cysteate => Taurine. L-Cysteate <=> Taurine + CO2 (R01682, EC 4.1.1.15). Catalysed by glutamate decarboxylase: Lp16_2680.
- 3-Sulfino-L-alanine => Hypotaurine. 3-Sulfino-L-alanine <=> Hypotaurine + CO2 (R02466, EC 4.1.1.15). Catalysed by glutamate decarboxylase: Lp16_2680.

[Modules complete in this genome]
- Phosphate acetyltransferase-acetate kinase pathway, acetyl-CoA => acetate (M00579)
